Cardiolipin Biosynthesis CL(13:0/i-13:0/18:0/a-25:0) (SMP0197084)

Organism: Homo sapiens
Category: Metabolite Pathway / Metabolic

Description:
Cardiolipin (CL) is an important component of the inner mitochondrial membrane where it constitutes about 20% of the total lipid composition. It is essential for the optimal function of numerous enzymes that are involved in mitochondrial energy metabolism (Wikipedia). Cardiolipin biosynthesis occurs mainly in the mitochondria, but there also exists an alternative synthesis route for CDP-diacylglycerol that takes place in the endoplasmic reticulum. This second route may supplement this pathway. All membrane-localized enzymes are coloured dark green in the image. First, dihydroxyacetone phosphate (or glycerone phosphate) from glycolysis is used by the cytosolic enzyme glycerol-3-phosphate dehydrogenase [NAD(+)] to synthesize sn-glycerol 3-phosphate. Second, the mitochondrial outer membrane enzyme glycerol-3-phosphate acyltransferase esterifies an acyl-group to the sn-1 position of sn-glycerol 3-phosphate to form 1-acyl-sn-glycerol 3-phosphate (lysophosphatidic acid or LPA). Third, the enzyme 1-acyl-sn-glycerol-3-phosphate acyltransferase converts LPA into phosphatidic acid (PA or 1,2-diacyl-sn-glycerol 3-phosphate) by esterifying an acyl-group to the sn-2 position of the glycerol backbone. PA is then transferred to the inner mitochondrial membrane to continue cardiolipin synthesis. Fourth, magnesium-dependent phosphatidate cytidylyltransferase catalyzes the conversion of PA into CDP-diacylglycerol. Fifth, CDP-diacylglycerol--glycerol-3-phosphate 3-phosphatidyltransferase synthesizes phosphatidylglycerophosphate (PGP). Sixth, phosphatidylglycerophosphatase and protein-tyrosine phosphatase dephosphorylates PGP to form phosphatidylglycerol (PG). Last, cardiolipin synthase catalyzes the synthesis of cardiolipin by transferring a phosphatidyl group from a second CDP-diacylglycerol to PG. It requires a divalent metal cation cofactor.

References:
PMID 16678169, PMID 21173190, PMID 22409430, PMID 18238778, PMID 16460752, PMID 24549054, PMID 7772607, PMID 14702039, PMID 17974005